L-phenylalanine biosynthesis III (cytosolic, plants) in an organism or community that the file does not name
Subsystem of L_lactis_3A (DriesClose/Validation-PaRMMoSaHN), a genome-scale metabolic model of an organism or community that the file does not name. It holds 5 reactions and 4 genes.

reaction | equation | compartment | EC | gene rule | PMID
rxn00490_c0: L-arogenate hydro-lyase (decarboxylating; L-phenylalanine-forming) | H+ + Pretyrosine => H2O + CO2 + L-Phenylalanine | cytosol | 4.2.1.51 | EABAIN_09510 | -
rxn00493_c0: L-Phenylalanine:2-oxoglutarate aminotransferase | 2-Oxoglutarate + L-Phenylalanine <=> L-Glutamate + Phenylpyruvate | cytosol | 2.6.1.1, 2.6.1.57, 2.6.1.27 | EABAIN_00200 or EABAIN_00975 or EABAIN_10010 | -
rxn00527_c0: L-Tyrosine:2-oxoglutarate aminotransferase | 2-Oxoglutarate + L-Tyrosine <=> L-Glutamate + p-hydroxyphenylpyruvate | cytosol | 2.6.1.1 | EABAIN_00200 or EABAIN_00975 or EABAIN_10010 | -
rxn01270_c0: L-arogenate:2-oxoglutarate aminotransferase | Oxaloacetate + Pretyrosine <=> L-Aspartate + Prephenate | cytosol | 2.6.1.78 | EABAIN_00200 or EABAIN_10010 | -
rxn01000_c0: prephenate hydro-lyase (decarboxylating; phenylpyruvate-forming) | H+ + Prephenate => H2O + CO2 + Phenylpyruvate | cytosol | 4.2.1.51 | EABAIN_09510 | -

Genes: EABAIN_09510, EABAIN_00200, EABAIN_00975, EABAIN_10010